One subsystem of KBase model GCF_000204155.1, a genome-scale metabolic model of Micromonospora maris AB-18-032: 17 reactions and 32 genes.
The model file names no subsystems; reactions are grouped by the subsystem or pathway that their identifiers have in BiGG, VMH, KEGG or MetaCyc, so a group may be only a fragment of its pathway.

1. L-Aspartic acid:oxygen oxidoreductase (deaminating), EC 1.4.3.16, 1.4.3.2
   H2O + O2 + L-Aspartate => NH3 + H2O2 + Oxaloacetate  (cytosol)
   Genes: VAB18032_RS27750
   KEGG R00357

2. L-Aspartate:2-oxoglutarate aminotransferase, EC 2.6.1.1
   2-Oxoglutarate + L-Aspartate <=> L-Glutamate + Oxaloacetate  (cytosol)
   Genes: VAB18032_RS21650 and VAB18032_RS19820 and VAB18032_RS13945 and VAB18032_RS17485
   KEGG R00355

3. L-glutamine:D-fructose-6-phosphate isomerase (deaminating), EC 2.6.1.16
   L-Glutamine + D-fructose-6-phosphate <=> L-Glutamate + D-Glucosamine phosphate  (cytosol)
   Genes: VAB18032_RS25880
   KEGG R00768

4. (S)-1-pyrroline-5-carboxylate:NAD+ oxidoreductase, EC 1.5.1.12
   2 H2O + NAD + 1-Pyrroline-5-carboxylate <=> NADH + L-Glutamate + H+  (cytosol)
   Genes: VAB18032_RS05235 and VAB18032_RS28340
   KEGG R00707

5. L-Glutamate:NAD+ oxidoreductase (deaminating), EC 1.4.1.2, 1.4.1.3, 1.4.1.4
   H2O + NAD + L-Glutamate <=> NADH + NH3 + 2-Oxoglutarate + H+  (cytosol)
   Genes: VAB18032_RS24390
   KEGG R00243

6. 4-Aminobutanoate:2-oxoglutarate aminotransferase, EC 2.6.1.19
   2-Oxoglutarate + GABA <=> L-Glutamate + 4-Oxobutanoate  (cytosol)
   Genes: VAB18032_RS05065
   KEGG R01648

7. L-Glutamate:ammonia ligase (ADP-forming), EC 6.3.1.2
   ATP + NH3 + L-Glutamate => ADP + Phosphate + L-Glutamine + H+  (cytosol)
   Genes: VAB18032_RS22490 and VAB18032_RS22430
   KEGG R00253

8. L-aspartate:L-glutamine amido-ligase (AMP-forming), EC 6.3.5.4
   H2O + ATP + L-Aspartate + L-Glutamine => PPi + AMP + L-Glutamate + 2 H+ + L-Asparagine  (cytosol)
   Genes: VAB18032_RS04775 and VAB18032_RS28700 and VAB18032_RS20830 and VAB18032_RS13345 and VAB18032_RS18825
   KEGG R00578

9. L-Glutamate:NADP+ oxidoreductase (deaminating), EC 1.4.1.3, 1.4.1.4
   H2O + NADP + L-Glutamate <=> NADPH + NH3 + 2-Oxoglutarate + H+  (cytosol)
   Genes: VAB18032_RS12310
   KEGG R00248

10. L-Glutamate:NADP+ oxidoreductase (transaminating), EC 1.4.1.13
   NADP + 2 L-Glutamate <=> NADPH + 2-Oxoglutarate + L-Glutamine + H+  (cytosol)
   Genes: VAB18032_RS21550 and VAB18032_RS21545 and VAB18032_RS26480 and VAB18032_RS06105
   KEGG R00114

11. L-Glutamine amidohydrolase, EC 3.5.1.2, 3.5.1.38, 6.3.5.4
   H2O + L-Glutamine => NH3 + L-Glutamate  (cytosol)
   Genes: VAB18032_RS22495
   KEGG R00256

12. Succinate-semialdehyde:NADP+ oxidoreductase, EC 1.2.1.16, 1.2.1.79
   H2O + NADP + 4-Oxobutanoate => NADPH + Succinate + 2 H+  (cytosol)
   Genes: VAB18032_RS09590 and VAB18032_RS12710
   KEGG R00714

13. Succinate-semialdehyde:NAD+ oxidoreductase, EC 1.2.1.16, 1.2.1.24
   H2O + NAD + 4-Oxobutanoate => NADH + Succinate + 2 H+  (cytosol)
   Genes: VAB18032_RS09590
   KEGG R00713

14. L-Alanine:NAD+ oxidoreductase (deaminating), EC 1.4.1.1
   H2O + NAD + L-Alanine <=> NADH + NH3 + Pyruvate + H+  (cytosol)
   Genes: VAB18032_RS10855
   KEGG R00396

15. L-Citrulline:L-aspartate ligase (AMP-forming), EC 6.3.4.5
   ATP + L-Aspartate + Citrulline <=> PPi + AMP + 2 H+ + L-Argininosuccinate  (cytosol)
   Genes: VAB18032_RS18475 and VAB18032_RS09665
   KEGG R01954

16. 2-(Nomega-L-arginino)succinate arginine-lyase (fumarate-forming), EC 4.3.2.1
   L-Argininosuccinate <=> L-Arginine + Fumarate  (cytosol)
   Genes: VAB18032_RS10660 and VAB18032_RS17410 and VAB18032_RS04575
   KEGG R01086

17. L-Aspartate ammonia-lyase, EC 3.5.1.38, 4.3.1.1
   L-Aspartate <=> NH3 + Fumarate  (cytosol)
   Genes: VAB18032_RS19825
   KEGG R00490

Subsystem: Alanine, aspartate and glutamate metabolism